One subsystem of 887712.6 (emmamglass/PATHGENN), a genome-scale metabolic model of Chlamydia trachomatis L2c: 10 reactions and 7 genes.
The model file names no subsystems; reactions are grouped by the subsystem or pathway that their identifiers have in BiGG, VMH, KEGG or MetaCyc, so a group may be only a fragment of its pathway.
Identifiers like ctr:CT_730 are KEGG genes, often of other species, which seem to stand in for this genome's matching genes.

- 5-Amino-6--5-phosphoribitylaminouracil + NADP <=> NADPH + H+ + 5-Amino-6--5-phosphoribosylaminouracil in the cytosol. 5-Amino-6-(5-Phosphoribitylamino)Uracil:Nadp+ 1'-Oxidoreductase (EC 1.1.1.193), encoded by ctr:CT_730.
- H2O + 5-Amino-6--5-phosphoribitylaminouracil => Phosphate + 4--1-D-Ribitylamino-5-aminouracil in the cytosol. 5-amino-6-(5-phosphoribitylamino)uracil phosphatase (EC 3.1.3.-, 3.1.3.104), encoded by tey:GLW17_10380.
- 3-4-dihydroxy-2-butanone4-phosphate + 4--1-D-Ribitylamino-5-aminouracil => 2 H2O + Phosphate + H+ + 6-7-Dimethyl-8--1-D-ribityllumazine in the cytosol. 5-amino-6-(D-ribitylamino)uracil butanedionetransferase (EC 2.5.1.78), encoded by ctr:CT_732.
- 2 6-7-Dimethyl-8--1-D-ribityllumazine + H+ => Riboflavin + 4--1-D-Ribitylamino-5-aminouracil in the cytosol. 6,7-Dimethyl-8-(1-D-ribityl)lumazine:6,7-dimethyl-8-(1-D-ribityl) (EC 2.5.1.9), encoded by ctrd:SOTOND1_00427.
- ATP + Riboflavin <=> FMN + ADP in the cytosol. ATP:riboflavin 5'-phosphotransferase (EC 2.7.1.26), encoded by ctb:CTL0348 or sbr:SY1_23010.
- ATP + FMN => PPi + FAD in the cytosol. ATP:FMN adenylyltransferase (EC 2.7.7.2), encoded by ctb:CTL0348 or sbr:SY1_23010.
- D-Ribulose5-phosphate => Formate + H+ + 3-4-dihydroxy-2-butanone4-phosphate in the cytosol. 3,4-Dihydroxy-2-butanone 4-phosphate synthase (EC 4.1.99.12), encoded by ctr:CT_731.
- 3 H2O + GTP => PPi + Formate + 3 H+ + 2,5-Diamino-6-(5'-phosphoribosylamino)-4-pyrimidineone in the cytosol. GTP 7,8-8,9-dihydrolase (diphosphate-forming) (EC 3.5.4.25), encoded by ctr:CT_731.
- 2,5-Diamino-6-(5'-phosphoribosylamino)-4-pyrimidineone + H2O + H+ => 5-Amino-6--5-phosphoribosylaminouracil + NH3 in the cytosol. 2,5-Diamino-6-hydroxy-4-(5-phosphoribosylamino)-pyrimidine 2-aminohydrolase (EC 3.5.4.26), encoded by ctr:CT_730.
- H2O + FAD => AMP + FMN + 2 H+ in the cytosol. Fad Pyrophosphatase (EC 3.6.1.18, 3.6.1.9), no gene assigned.

Subsystem: Riboflavin metabolism